Cherry (AsaLap/PlantGEMs): Riboflavin metabolism
Organism: an organism or community that the file does not name
7 reactions and 14 genes.

1. lumazine-binding family protein (R00066_c), EC 2.5.1.9
   2 6,7-Dimethyl-8-(1-D-ribityl)lumazine => Riboflavin_c + 5-Amino-6-(1-D-ribitylamino)uracil  (cytosol)
   Genes: mRNA:PAV03_REGINAg0160401

2. riboflavin kinase/FAD synthetase family protein (R00549_c), EC 2.7.1.26
   ATP_c + Riboflavin_c => ADP_c + FMN  (cytosol)
   Genes: mRNA:PAV08_REGINAg0369401 or mRNA:PAV06_REGINAg0281721

3. purple acid phosphatase, putative (R00548_c), EC 3.1.3.2
   FMN + H2O_c => Riboflavin_c + Orthophosphate_c  (cytosol)
   Genes: mRNA:PAV01_REGINAg0050181 or mRNA:PAV05_REGINAg0261801 or mRNA:PAV01_REGINAg0050201 or mRNA:PAV05_REGINAg0261791 or mRNA:000378F_QUIVER_OBJg0445731

4. riboflavin biosynthesis protein, putative (R00425_c), EC 3.5.4.25
   GTP_c + 3 H2O_c => Formate + 2,5-Diamino-6-hydroxy-4-(5'-phosphoribosylamino)pyrimidine + Pyrophosphate_c  (cytosol)
   Genes: mRNA:000549F_QUIVER_OBJg0462131 or mRNA:PAV08_REGINAg0371331 or mRNA:PAV06_REGINAg0293581 or mRNA:PAV06_REGINAg0273701 or mRNA:PAV06_REGINAg0273701 or mRNA:PAV08_REGINAg0371331 or mRNA:000549F_QUIVER_OBJg0462131 or mRNA:PAV06_REGINAg0293581

5. cytidine/deoxycytidylate deaminase family protein (R03459_c), EC 1.1.1.193
   2,5-Diamino-6-hydroxy-4-(5'-phosphoribosylamino)pyrimidine + H2O_c => 5-Amino-6-(5'-phosphoribosylamino)uracil + NH3_c  (cytosol)
   Genes: mRNA:PAV06_REGINAg0317161 or mRNA:PAV02_REGINAg0107101

6. cytidine/deoxycytidylate deaminase family protein (R03458_c), EC 1.1.1.193
   5-Amino-6-(5'-phosphoribosylamino)uracil + NADPH + H+_c => 5-Amino-6-(5'-phosphoribitylamino)uracil + NADP+  (cytosol)
   Genes: mRNA:PAV06_REGINAg0317161 or mRNA:PAV02_REGINAg0107101

7. riboflavin biosynthesis protein, putative (R07281_c), EC 3.5.4.25
   D-Ribulose 5-phosphate => 3,4-Dihydroxy-2-butanone 4-phosphate + Formate  (cytosol)
   Genes: mRNA:000549F_QUIVER_OBJg0462131 or mRNA:PAV08_REGINAg0371331 or mRNA:PAV06_REGINAg0293581 or mRNA:PAV06_REGINAg0273701 or mRNA:PAV06_REGINAg0273701 or mRNA:PAV08_REGINAg0371331 or mRNA:000549F_QUIVER_OBJg0462131 or mRNA:PAV06_REGINAg0293581